640132.3 (emmamglass/ProbioticsAndWomensHealth): Taurine and hypotaurine metabolism
Organism: Segniliparus rotundus DSM 44985
6 reactions and 5 genes.
The model file names no subsystems; reactions are grouped by the subsystem or pathway that their identifiers have in BiGG, VMH, KEGG or MetaCyc, so a group may be only a fragment of its pathway.
Identifiers like srt:Srot_0273 are KEGG genes, often of other species, which seem to stand in for this genome's matching genes.

reaction | equation | compartment | EC | gene rule | PMID
rxn01784_c: 3-Sulfino-L-alanine carboxy-lyase | H+ + 3-Sulfinoalanine => Hypotaurine + CO2 | cytosol | 4.1.1.15, 4.1.1.29 | srt:Srot_0273 | -
rxn01231_c: 3-Sulfo-L-Alanine Carboxy-Lyase (Taurine-Forming) | L-Cysteate + H+ => CO2 + Taurine | cytosol | 4.1.1.-, 4.1.1.15, 4.1.1.29 | srt:Srot_0273 | -
rxn01233_c: Taurine:2-oxoglutarate aminotransferase | Taurine + 2-Oxoglutarate <=> Sulfoacetaldehyde + L-Glutamate | cytosol | 2.6.1.55 | srt:Srot_1583 | -
rxn03630_c: Taurine, 2-oxoglutarate:O2 oxidoreductase (sulfite-forming) | O2 + 2-Oxoglutarate + Taurine => Aminoacetaldehyde + CO2 + Succinate + Sulfite | cytosol | 1.14.11.17 | acd:AOLE_09570 | -
rxn06025_c: (5-L-Glutamyl)-Peptide:Taurine 5-Glutamyltransferase | (5-L-Glutamyl)-peptide + Taurine <=> 5-Glutamyl-taurine + Peptide | cytosol | 2.3.2.2 | srt:Srot_0608 | -
rxn34299_c: Acetate Kinase (Ec:2.7.2.1) | ATP + Acetate <=> ADP + Acetylphosphate | cytosol | 2.7.2.1, 2.7.2.15 | srt:Srot_2367 | -